Bosea (asaldivar93/cobra): genome-scale metabolic model of an organism or community that the file does not name
File Boea.xml in the GitHub repository asaldivar93/cobra.

The model has 1392 reactions, 1250 metabolites and 2922 genes. Metabolites by compartment: cytosol 1101, extracellular 98, periplasm 47, intramembrane 4.
The model file names no subsystems; reactions are grouped by the subsystem or pathway that their identifiers have in BiGG, VMH, KEGG or MetaCyc, so a group may be only a fragment of its pathway.

Subsystems (reactions, genes):
- Reactions with no subsystem: 1158, 2655
- Transport: 126, 275
- Exchange and demand reactions: 108, 0

Biomass reaction _BIOMASS_Boea: 0.740409 Amino_Acids + 0.740409 FAME + 0.740409 Phospholipids + 0.740409 Intracellular_Metabolites + 0.740409 Cofactors + 0.740409 Peptidoglycan + 0.740409 RNA + 0.740409 DNA + 0.740409 Carbohydrates + 0.0063 ATP + 0.0063 H2O + 0.001 Nicotinamide adenine dinucleotide phosphate - reduced + 0.002 Nicotinamide adenine dinucleotide - reduced => biomass + 0.0063 ADP + 0.0063 Phosphate + 0.00774361 PROTON cy + 0.001 Nicotinamide adenine dinucleotide phosphate + 0.002 Nicotinamide adenine dinucleotide